Histidine metabolism in Acetoanaerobium sticklandii DSM 519
Subsystem of EMBL GEMs Acetoanaerobium sticklandii DSM 519, a genome-scale metabolic model of Acetoanaerobium sticklandii DSM 519. It holds 15 reactions and 17 genes.
The model file names no subsystems; reactions are grouped by the subsystem or pathway that their identifiers have in BiGG, VMH, KEGG or MetaCyc, so a group may be only a fragment of its pathway.

1. N-Formyl-L-glutamate amidohydrolase (NFORGLUAH), EC 3.5.1.68
   H2O + N-Formyl-L-glutamate -> Formate + L-Glutamate + 2 H+  (cytosol)

2. Histidinol-phosphate transaminase (HSTPT), EC 2.6.1.9
   L-Glutamate + 3-(Imidazol-4-yl)-2-oxopropyl phosphate -> 2-Oxoglutarate + L-Histidinol phosphate  (cytosol)
   Genes: WP_013360741.1

3. Histidinol-phosphatase (HISTP), EC 3.1.3.15
   H2O + L-Histidinol phosphate -> L-Histidinol + Phosphate  (cytosol)
   Genes: WP_013360742.1 or WP_013361302.1 or WP_081455126.1

4. Histidinol dehydrogenase (HISTD), EC 1.1.1.23
   H2O + L-Histidinol + 2 Nicotinamide adenine dinucleotide -> 3 H+ + L-Histidine + 2 Nicotinamide adenine dinucleotide - reduced  (cytosol)
   Genes: WP_081455142.1

5. Histidase r (HISDr), EC 4.3.1.3
   L-Histidine -> Ammonium + Urocanate  (cytosol)
   Genes: WP_013360249.1

6. Urocanase (URCN), EC 4.2.1.49
   H2O + Urocanate -> 4-Imidazolone-5-propanoate  (cytosol)
   Genes: WP_013360250.1

7. Imidazolonepropionase (IZPN), EC 3.5.2.7
   H2O + 4-Imidazolone-5-propanoate -> H+ + N-Formimidoyl-L-glutamate  (cytosol)
   Genes: WP_013361497.1

8. Formimidoylglutamase (FGLU), EC 3.5.3.8
   H+ + H2O + N-Formimidoyl-L-glutamate -> L-Glutamate + Formamide  (cytosol)
   Genes: WP_013362247.1

9. Phosphoribosylpyrophosphate synthetase (PRPPS), EC 2.7.6.1
   ATP + Alpha-D-Ribose 5-phosphate <-> AMP + H+ + 5-Phospho-alpha-D-ribose 1-diphosphate  (cytosol)
   Genes: WP_013360696.1 or WP_013362689.1

10. ATP phosphoribosyltransferase (ATPPRT), EC 2.4.2.17
   ATP + 5-Phospho-alpha-D-ribose 1-diphosphate -> Diphosphate + 1-(5-Phosphoribosyl)-ATP  (cytosol)
   Genes: WP_013360739.1

11. Phosphoribosyl-ATP pyrophosphatase (PRATPP), EC 3.6.1.31
   H2O + 1-(5-Phosphoribosyl)-ATP -> H+ + Diphosphate + 1-(5-Phosphoribosyl)-AMP  (cytosol)
   Genes: WP_013360746.1 or WP_013360747.1

12. Phosphoribosyl-AMP cyclohydrolase (PRAMPC), EC 3.5.4.19
   H2O + 1-(5-Phosphoribosyl)-AMP -> 1-(5-Phosphoribosyl)-5-[(5-phosphoribosylamino)methylideneamino]imidazole-4-carboxamide  (cytosol)
   Genes: WP_013360746.1

13. 1-(5-phosphoribosyl)-5-[(5-phosphoribosylamino)methylideneamino)imidazole-4-carboxamide isomerase (PRMICI), EC 5.3.1.16
   1-(5-Phosphoribosyl)-5-[(5-phosphoribosylamino)methylideneamino]imidazole-4-carboxamide <-> 5-[(5-phospho-1-deoxyribulos-1-ylamino)methylideneamino]-1-(5-phosphoribosyl)imidazole-4-carboxamide  (cytosol)
   Genes: WP_013360744.1

14. Imidazole-glycerol-3-phosphate synthase (IG3PS), EC 4.1.3.-
   L-Glutamine + 5-[(5-phospho-1-deoxyribulos-1-ylamino)methylideneamino]-1-(5-phosphoribosyl)imidazole-4-carboxamide -> 5-Amino-1-(5-Phospho-D-ribosyl)imidazole-4-carboxamide + D-erythro-1-(Imidazol-4-yl)glycerol 3-phosphate + L-Glutamate + H+  (cytosol)
   Genes: WP_013360743.1 and WP_013360745.1

15. Imidazoleglycerol-phosphate dehydratase (IGPDH), EC 4.2.1.19
   D-erythro-1-(Imidazol-4-yl)glycerol 3-phosphate -> H2O + 3-(Imidazol-4-yl)-2-oxopropyl phosphate  (cytosol)
   Genes: WP_013360742.1

Genes: WP_013360739.1, WP_013362247.1, WP_013360249.1, WP_081455142.1, WP_013360742.1, WP_013361302.1, WP_081455126.1, WP_013360741.1, WP_013360743.1, WP_013360745.1, WP_013361497.1, WP_013360746.1, WP_013360747.1, WP_013360744.1, WP_013360696.1, WP_013362689.1, WP_013360250.1